A KEGG organism pathway
Organism: Pseudomonas aeruginosa PA1R (Prokaryotes > Bacteria > other Gammaproteobacteria > Pseudomonas)
Projected from a reference pathway through KEGG orthologs, so not all of it need apply to this organism.

## Reactions
* L-Glutamate => L-Glutamyl 5-phosphate. ATP + L-Glutamate <=> ADP + L-Glutamyl 5-phosphate (R00239, EC 2.7.2.11). Catalysed by glutamate 5-kinase: PA1R_gp2469.
* L-Glutamyl 5-phosphate => L-Glutamate 5-semialdehyde. L-Glutamate 5-semialdehyde + Orthophosphate + NADP+ <=> L-Glutamyl 5-phosphate + NADPH + H+ (R03313, EC 1.2.1.41). Catalysed by glutamate-5-semialdehyde dehydrogenase: PA1R_gp1896.

This pathway is Carbapenem biosynthesis - Pseudomonas aeruginosa PA1R.
KEGG pathway paer00332
Class: Metabolism > Biosynthesis of other secondary metabolites
